Path2Models BMID000000142280: Ubiquinone and other terpenoid-quinone biosynthesis
Organism: Chlamydia trachomatis Ia/SotonIa3
12 reactions and 4 genes.
The model assigns no subsystems; reactions are grouped by the KEGG pathway of their KEGG reaction, so a group may be only a fragment of its pathway. Arrows are two-way because the pipeline did not curate directions.

1. 4-hydroxy-3-polyprenylbenzoate carboxy-lyase, EC 4.1.1.-
   H(+) + 4-Hydroxy-3-polyprenylbenzoate <-> CO(2) + 2-Polyprenylphenol  (intracellular)
   Genes: SOTONIA3_00229

2. 3-octaprenyl-4-hydroxybenzoate carboxy-lyase, EC 4.1.1.-
   H(+) + 4-hydroxy-3-octaprenylbenzoate <-> CO(2) + 2-octaprenylphenol  (intracellular)
   Genes: SOTONIA3_00229 or MetaCyc_GJU4_231_MONOMER

3. R04987, EC 1.14.13.-
   3-(all-trans-octaprenyl)benzene-1,2-diol + H2O + NADP(+) <-> H(+) + 2-octaprenylphenol + dioxygen + NADPH  (intracellular)

4. R06859, EC 2.1.1.163
   H(+) + Phylloquinone + S-adenosyl-L-homocysteine <-> S-adenosyl-L-methionine + demethylphylloquinone  (intracellular)
   Genes: SOTONIA3_00454

5. S-adenosyl-L-methione:demethylmenaquinone methyltransferase, EC 2.1.1.163
   H(+) + S-adenosyl-L-homocysteine + Menaquinone <-> S-adenosyl-L-methionine + 2-Demethylmenaquinone  (intracellular)
   Genes: SOTONIA3_00454

6. R08774, EC 2.1.1.201
   S-adenosyl-L-homocysteine + 2-Polyprenyl-3-methyl-6-methoxy-1,4-benzoquinone <-> S-adenosyl-L-methionine + 2-Polyprenyl-6-methoxy-1,4-benzoquinone  (intracellular)
   Genes: SOTONIA3_00454

7. methyltransferase, EC 2.1.1.163, 2.1.1.201
   H(+) + S-adenosyl-L-homocysteine + 2-Octaprenyl-3-methyl-6-methoxy-1,4-benzoquinone <-> S-adenosyl-L-methionine + 6-methoxy-2-octaprenyl-1,4-benzoquinone  (intracellular)
   Genes: SOTONIA3_00454

8. S-adenosyl-L-methionine:3-(all-trans-octaprenyl)benzene-1,2-diol 2-O-methyltransferase, EC 2.1.1.222, 2.1.1.64
   H(+) + 2-methoxy-6-(all-trans-octaprenyl)phenol + S-adenosyl-L-homocysteine <-> S-adenosyl-L-methionine + 3-(all-trans-octaprenyl)benzene-1,2-diol  (intracellular)

9. Polyisopentenylpyrolinate:4-hydroxybenzoate nonaprenyltransferase, EC 2.5.1.-, 2.5.1.39
   H(+) + diphosphate(3-) + 4-Hydroxy-3-polyprenylbenzoate <-> 4-hydroxybenzoate + all-trans-Polyprenyl diphosphate  (intracellular)
   Genes: SOTONIA3_00228

10. all-trans-octaprenyl-diphosphate:4-hydroxybenzoate 3-octaprenyltransferase, EC 2.5.1.-, 2.5.1.39
   4-hydroxybenzoate + all-trans-Octaprenyl diphosphate <-> diphosphate(3-) + 4-hydroxy-3-octaprenylbenzoate  (intracellular)
   Genes: SOTONIA3_00228

11. R05616, EC 2.5.1.-, 2.5.1.39
   all-trans-Hexaprenyl diphosphate + 4-hydroxybenzoate <-> diphosphate(3-) + 3-hexaprenyl-4-hydroxybenzoate  (intracellular)

12. solanesyl-diphosphate:4-hydroxybenzoate nonaprenyltransferase, EC 2.5.1.39
   H(+) + diphosphate(3-) + nonaprenyl-4-hydroxybenzoate <-> 4-hydroxybenzoate + Solanesyl diphosphate  (intracellular)

Genes: SOTONIA3_00229, MetaCyc_GJU4_231_MONOMER, SOTONIA3_00228, SOTONIA3_00454